Pathway: One carbon pool by folate - Staphylococcus pseudintermedius ED99
KEGG pathway sdt00670
Organism: Staphylococcus pseudintermedius ED99 (Prokaryotes > Bacteria > Bacilli > Staphylococcus)
Genes are placed on KEGG's reference pathway by orthology. The organism may not use every step.
Class: Metabolism > Metabolism of cofactors and vitamins

## C1-unit interconversion, prokaryotes (module M00140, complete in this genome)
(1) Tetrahydrofolate <=> 5,10-Methylenetetrahydrofolate. 5,10-Methylenetetrahydrofolate + Glycine + H2O <=> Tetrahydrofolate + L-Serine (R00945, EC 2.1.2.1). Catalysed by glycine hydroxymethyltransferase: glyA (SPSE_0713).
(2) 5,10-Methylenetetrahydrofolate <=> 5,10-Methenyltetrahydrofolate. 5,10-Methylenetetrahydrofolate + NADP+ <=> 5,10-Methenyltetrahydrofolate + NADPH (R01220, EC 1.5.1.5). Catalysed by methylenetetrahydrofolate dehydrogenase (NADP+) / methenyltetrahydrofolate cyclohydrolase: folD (SPSE_1731).
(3) 5,10-Methenyltetrahydrofolate <=> 10-Formyltetrahydrofolate. 5,10-Methenyltetrahydrofolate + H2O <=> 10-Formyltetrahydrofolate + H+ (R01655, EC 3.5.4.9). Catalysed by methylenetetrahydrofolate dehydrogenase (NADP+) / methenyltetrahydrofolate cyclohydrolase: folD.
(4) 10-Formyltetrahydrofolate <=> Tetrahydrofolate. Tetrahydrofolate + Formate + ATP <=> ADP + Orthophosphate + 10-Formyltetrahydrofolate (R00943, EC 6.3.4.3). Catalysed by formate--tetrahydrofolate ligase: fhs (SPSE_1061).

## Further reactions
5-Methyltetrahydrofolate <=> Tetrahydrofolate. 5-Methyltetrahydrofolate + L-Homocysteine <=> Tetrahydrofolate + L-Methionine (R00946, EC 2.1.1.13). Catalysed by methionine synthase / methylenetetrahydrofolate reductase (NADH): SPSE_2483.
Tetrahydrofolate <=> 5,10-Methylenetetrahydrofolate. [Protein]-S8-aminomethyldihydrolipoyllysine + Tetrahydrofolate <=> Dihydrolipoylprotein + 5,10-Methylenetetrahydrofolate + Ammonia (R04125, EC 2.1.2.10). Catalysed by glycine cleavage system T protein (aminomethyltransferase): gcvT (SPSE_1261).
5,10-Methylenetetrahydrofolate <=> Dihydrofolate. dUMP + 5,10-Methylenetetrahydrofolate <=> Dihydrofolate + dTMP (R02101, EC 2.1.1.45). Catalysed by thymidylate synthase: thyA (SPSE_1359).
Dihydrofolate <=> Tetrahydrofolate. Tetrahydrofolate + NAD+ <=> Dihydrofolate + NADH + H+ (R00936, EC 1.5.1.3). Catalysed by dihydrofolate reductase: folA (SPSE_1360).
Dihydrofolate <=> Tetrahydrofolate. Tetrahydrofolate + NADP+ <=> Dihydrofolate + NADPH + H+ (R00939, EC 1.5.1.3). Catalysed by dihydrofolate reductase: folA.
5,10-Methylenetetrahydrofolate => 5-Methyltetrahydrofolate. 5-Methyltetrahydrofolate + NAD+ <=> 5,10-Methylenetetrahydrofolate + NADH + H+ (R07168, EC 1.5.1.54). Catalysed by methionine synthase / methylenetetrahydrofolate reductase (NADH): SPSE_2483.
5,10-Methenyltetrahydrofolate => Folinic acid. Folinic acid <=> 5,10-Methenyltetrahydrofolate + H2O (R02300, EC 2.1.2.10). Catalysed by glycine cleavage system T protein (aminomethyltransferase): gcvT.
Folinic acid => 5,10-Methenyltetrahydrofolate. ATP + Folinic acid + H+ <=> ADP + Orthophosphate + 5,10-Methenyltetrahydrofolate (R02301, EC 6.3.3.2). Catalysed by 5-formyltetrahydrofolate cyclo-ligase: nanA (SPSE_1247).
5,10-Methenyltetrahydrofolate => Tetrahydrofolate. 5'-Phosphoribosylglycinamide + 5,10-Methenyltetrahydrofolate + H2O <=> 5'-Phosphoribosyl-N-formylglycinamide + Tetrahydrofolate (R04326, EC 2.1.2.2). Catalysed by phosphoribosylglycinamide formyltransferase 1: purN (SPSE_1722).
10-Formyltetrahydrofolate => Tetrahydrofolate. L-Methionyl-tRNA + 10-Formyltetrahydrofolate <=> Tetrahydrofolate + N-Formylmethionyl-tRNA (R03940, EC 2.1.2.9). Catalysed by methionyl-tRNA formyltransferase: fmt (SPSE_1587).
10-Formyltetrahydrofolate <=> Tetrahydrofolate. 10-Formyltetrahydrofolate + 5'-Phosphoribosylglycinamide <=> Tetrahydrofolate + 5'-Phosphoribosyl-N-formylglycinamide (R04325, EC 2.1.2.2). Catalysed by phosphoribosylglycinamide formyltransferase 1: purN.
10-Formyltetrahydrofolate <=> Tetrahydrofolate. 10-Formyltetrahydrofolate + 1-(5'-Phosphoribosyl)-5-amino-4-imidazolecarboxamide <=> Tetrahydrofolate + 1-(5'-Phosphoribosyl)-5-formamido-4-imidazolecarboxamide (R04560, EC 2.1.2.3). Catalysed by phosphoribosylaminoimidazolecarboxamide formyltransferase / IMP cyclohydrolase: purH (SPSE_1721).
Folate => Tetrahydrofolate. Tetrahydrofolate + 2 NAD+ <=> Folate + 2 NADH + 2 H+ (R00937, EC 1.5.1.3). Catalysed by dihydrofolate reductase: folA.
Folate => Tetrahydrofolate. Tetrahydrofolate + 2 NADP+ <=> Folate + 2 NADPH + 2 H+ (R00940, EC 1.5.1.3). Catalysed by dihydrofolate reductase: folA.
Folate <=> Dihydrofolate. Dihydrofolate + NAD+ <=> Folate + NADH + H+ (R02235, EC 1.5.1.3). Catalysed by dihydrofolate reductase: folA.
Folate <=> Dihydrofolate. Dihydrofolate + NADP+ <=> Folate + NADPH + H+ (R02236, EC 1.5.1.3). Catalysed by dihydrofolate reductase: folA.

## Modules complete in this genome
Tetrahydrofolate biosynthesis, GTP => THF (M00126)
C1-unit interconversion, prokaryotes (M00140)
Betaine biosynthesis, choline => betaine (M00555)
Glycine cleavage system (M00621)
